Galactose metabolism in an organism or community that the file does not name
Subsystem of MegaModel for ASV00120;seqs=250666;samples=667 from 4 members (ModelSEED/MicrobiomeNotebooks), a genome-scale metabolic model of an organism or community that the file does not name. It holds 3 reactions and 4 genes.
The model file names no subsystems; reactions are grouped by the subsystem or pathway that their identifiers have in BiGG, VMH, KEGG or MetaCyc, so a group may be only a fragment of its pathway.

- Raffinose + H2O => Sucrose + D-Galactose in the cytosol. Raffinose galactohydrolase (EC 3.2.1.22), encoded by HMPREF0990_RS03020 or HMPREF0990_RS07580.
- ATP + D-Galactose => D-galactopyranose 1-phosphate + ADP + H+ in the cytosol. Galactokinase (EC 2.7.1.6), encoded by HMPREF0990_RS00565.
- D-galactopyranose 1-phosphate + H+ + UTP <=> UDP-D-galactose(2-) + Diphosphate in the cytosol. Galactose-1-Phosphate Uridylyltransferase (EC 2.7.7.10, 2.7.7.64), encoded by HMPREF0990_RS00735.

Genes: HMPREF0990_RS00565, HMPREF0990_RS00735, HMPREF0990_RS03020, HMPREF0990_RS07580